Heavy Metal Tolerance in an organism or community that the file does not name
Subsystem of SRR9275315.asm1 (Gibbons-Lab/2021_microbiome_course_data), a genome-scale metabolic model of an organism or community that the file does not name. It holds 4 reactions and 3 genes.
The model file names no subsystems; reactions are grouped by the subsystem or pathway that their identifiers have in BiGG, VMH, KEGG or MetaCyc, so a group may be only a fragment of its pathway.

1. Cadmium  Cd2  transport out via proton antiport  cytosolexternal (CD2t5)
   Cadmium [cytosol] + H+ [periplasm] => Cadmium [extracellular space] + H+ [cytosol]
   Genes: k141_123_119 and k141_97_113 and k141_97_114

2. Cadmium  Cd2  transport out via proton antiport  periplasmexternal (CD2t6)
   Cadmium [periplasm] + H+ [periplasm] => Cadmium [extracellular space] + H+ [cytosol]
   Genes: k141_123_119 and k141_97_113 and k141_97_114

3. Zinc  Zn2  transport out via proton antiport  cytosolexternal (ZN2t5)
   H+ [periplasm] + Zinc [cytosol] => H+ [cytosol] + Zinc [extracellular space]
   Genes: k141_123_119 and k141_97_113 and k141_97_114

4. Zinc  Zn2  transport out via proton antiport  periplasmexternal (ZN2t6)
   H+ [periplasm] + Zinc [periplasm] => H+ [cytosol] + Zinc [extracellular space]
   Genes: k141_123_119 and k141_97_113 and k141_97_114